One subsystem of Generated from BioCyc Pathway/Genome Database (bernardnguyen/RetSynth), a genome-scale metabolic model of an organism or community that the file does not name: 3 reactions and 4 genes.

1. (2S)-flavan-4-ol:NADP+ 4-oxidoreductase, EC 1.1.1.234
   (2S)-eriodictyol + NADPH + 2 H+ => luteoforol + NADP+  (CCO-CYTOSOL)
   Genes: (G-17969) or (G-17770) or () or () or (G-15985)

2. luteoforol oxygenase, EC 1.14.11.-
   luteoforol + oxygen + 2-oxoglutarate + H+ => luteolinidin + succinate + CO2 + 2 H2O  (CCO-CYTOSOL)

3. RXN-14424, EC 2.4.1.-
   luteolinidin + UDP-alpha-D-glucose => luteolinidin 5-O-glucoside + UDP + 2 H+  (CCO-CYTOSOL)
   Genes: G-15986

Subsystem: luteolinidin 5-O-glucoside biosynthesis